One subsystem of B_producta (DriesClose/Validation-PaRMMoSaHN), a genome-scale metabolic model of an organism or community that the file does not name: 8 reactions and 9 genes.

1. L-phenylalanine ammonia-lyase (trans-cinnamate-forming), EC 4.3.1.23, 4.3.1.25
   L-Phenylalanine → NH3 + (E)-Cinnamate  (cytosol)
   Genes: OCPOBL_01410 or OCPOBL_11420 or OCPOBL_11455 or OCPOBL_11550 or OCPOBL_14640 or OCPOBL_25810

2. trans-Cinnamate:CoA ligase (AMP-forming), EC 6.2.1.12
   ATP + CoA + (E)-Cinnamate → PPi + H+ + AMP + Cinnamoyl-CoA  (cytosol)
   Genes: OCPOBL_00465 or OCPOBL_19090 or OCPOBL_28280

3. L-tyrosine ammonia-lyase (trans-p-hydroxycinnamate-forming), EC 4.3.1.23, 4.3.1.25
   L-Tyrosine → NH3 + 4-Coumarate  (cytosol)
   Genes: OCPOBL_01410 or OCPOBL_11420 or OCPOBL_11455 or OCPOBL_11550 or OCPOBL_14640 or OCPOBL_25810

4. 4-Coumarate:CoA ligase (AMP-forming), EC 6.2.1.12
   ATP + CoA + 4-Coumarate → PPi + H+ + AMP + 4-Coumaroyl-CoA  (cytosol)
   Genes: OCPOBL_00465 or OCPOBL_19090 or OCPOBL_28280

5. Caffeate:CoA ligase (AMP-forming), EC 6.2.1.12
   ATP + CoA + Caffeate → PPi + H+ + AMP + Caffeoyl-CoA  (cytosol)
   Genes: OCPOBL_00465 or OCPOBL_19090 or OCPOBL_28280

6. Ferulate:CoA ligase (AMP-forming), EC 6.2.1.34
   ATP + CoA + Ferulate → PPi + H+ + AMP + Feruloyl-CoA  (cytosol)
   Genes: OCPOBL_00465 or OCPOBL_19090 or OCPOBL_28280

7. Sinapate:CoA ligase (AMP-forming), EC 6.2.1.12
   ATP + CoA + Sinapate → PPi + H+ + AMP + Sinapoyl-CoA  (cytosol)
   Genes: OCPOBL_00465 or OCPOBL_19090 or OCPOBL_28280

8. 4-coumarate:CoA ligase (AMP-forming), EC 6.2.1.12
   ATP + CoA + 5-Hydroxyferulate → PPi + AMP + 5-Hydroxyferuloyl-CoA  (cytosol)
   Genes: OCPOBL_00465 or OCPOBL_19090 or OCPOBL_28280

Subsystem: naringenin biosynthesis (engineered)